One subsystem of Generated by homology with MetaCyc database (JunGeng/Microbiota-D3), a genome-scale metabolic model of Bacteroides ovatus: 10 reactions and 12 genes.

reaction | equation | compartment | EC | gene rule | PMID
2,3-bisphosphoglycerate-dependent phosphoglycerate mutase | 2-phospho-D-glycerate <-> 3-phospho-D-glycerate | system | 5.4.2.11 | gpmA | -
2,3-bisphosphoglycerate-independent phosphoglycerate mutase;2,3-bisphosphoglycerate-dependent phosphoglycerate mutase;cofactor-independent phosphoglycerate mutase | 2-phospho-D-glycerate <-> 3-phospho-D-glycerate | system | 5.4.2.12 | gpmI or Bovatus_RS11580 | -
phosphoglycerate kinase;3-phosphoglycerate kinase | ATP + 3-phospho-D-glycerate <-> ADP + 3-phospho-D-glyceroyl-phosphate | system | 2.7.2.3 | Bovatus_RS08545 | -
glyceraldehyde-3-phosphate dehydrogenase;NAD-dependent glyceraldehyde-3-phosphate dehydrogenase;NAD+-dependent glyceraldehyde-3-phosphate dehydrogenase;glyceraldehyde 3-phosphate dehydrogenase | D-glyceraldehyde 3-phosphate + NAD+ + phosphate <-> 3-phospho-D-glyceroyl-phosphate + NADH + H+ | system | 1.2.1.12 | gap | -
enolase;phosphoglycerate enolase;phosphopyruvate hydratase | 2-phospho-D-glycerate <-> phosphoenolpyruvate + H2O | system | 4.2.1.11 | eno | -
pyruvate kinase | ADP + phosphoenolpyruvate + H+ -> ATP + pyruvate | system | 2.7.1.40 | pyk | -
phosphohexose isomerase;phosphoglucose isomerase;glucose-6-phosphate isomerase;Glucose-6-phosphate isomerase;glucose 6-phosphate isomerase | D-glucose-6-phosphate <-> beta-D-fructofuranose 6-phosphate | system | 5.3.1.9 | Bovatus_RS10660 | -
6-phosphofructokinase;6-phosphofructose kinase | ATP + beta-D-fructofuranose 6-phosphate -> ADP + beta-D-fructose 1,6-bisphosphate + H+ | system | 2.7.1.11 | pfkA or Bovatus_RS16995 | -
fructose-bisphosphate aldolase;fructose-1,6-bisphosphate aldolase;D-fructose-1,6-bisphosphate D-glyceraldehyde-3-phosphate-lyase (glycerone-phosphate-forming);fructose bisphosphate aldolase;D-fructose 1,6-bisphosphate aldolase | beta-D-fructose 1,6-bisphosphate <-> glycerone phosphate + D-glyceraldehyde 3-phosphate | system | 4.1.2.13 | Bovatus_RS25180 | -
triose phosphate isomerase;D-glyceraldehyde-3-phosphate aldose-ketose-isomerase;triosephosphate isomerase;triose-phosphate isomerase | D-glyceraldehyde 3-phosphate <-> glycerone phosphate | system | 5.3.1.1 | tpiA | -

Genes: gpmA, gap, Bovatus_RS25180, pfkA, Bovatus_RS16995, gpmI, Bovatus_RS11580, eno, tpiA, Bovatus_RS08545, Bovatus_RS10660, pyk

Subsystem: glycolysis I (from glucose 6-phosphate)